# Valine, leucine and isoleucine biosynthesis - Halorhabdus sp. CBA1104
KEGG pathway hala00290
Organism: Halorhabdus sp. CBA1104 (Prokaryotes > Archaea > Methanobacteriota > Halorhabdus)
Derived from the reference map by orthology, which does not show that the pathway is active here.
Class: Metabolism > Amino acid metabolism

[Valine/isoleucine biosynthesis, pyruvate => valine / 2-oxobutanoate => isoleucine (module M00019, complete in this genome)]
(1) Pyruvate => (S)-2-Acetolactate. (S)-2-Acetolactate + CO2 <=> 2 Pyruvate (R00226, EC 2.2.1.6). Catalysed by acetolactate synthase I/II/III large subunit: ilvB (Hrd1104_06325); acetolactate synthase I/III small subunit: ilvN (Hrd1104_06320).
(2) (S)-2-Acetolactate <=> 3-Hydroxy-3-methyl-2-oxobutanoic acid (R05071, EC 1.1.1.86). Catalysed by ketol-acid reductoisomerase: ilvC (Hrd1104_06315).
(3) 3-Hydroxy-3-methyl-2-oxobutanoic acid <=> (R)-2,3-Dihydroxy-3-methylbutanoate. (R)-2,3-Dihydroxy-3-methylbutanoate + NADP+ <=> 3-Hydroxy-3-methyl-2-oxobutanoic acid + NADPH + H+ (R04440, EC 1.1.1.86). Catalysed by ketol-acid reductoisomerase: ilvC.
  Alternative to steps 2-3: (S)-2-Acetolactate => (R)-2,3-Dihydroxy-3-methylbutanoate. (R)-2,3-Dihydroxy-3-methylbutanoate + NADP+ <=> (S)-2-Acetolactate + NADPH + H+ (R04439, EC 1.1.1.86). Catalysed by ketol-acid reductoisomerase: ilvC.
(4) (R)-2,3-Dihydroxy-3-methylbutanoate => 3-Methyl-2-oxobutanoic acid. (R)-2,3-Dihydroxy-3-methylbutanoate <=> 3-Methyl-2-oxobutanoic acid + H2O (R04441, EC 4.2.1.9). Catalysed by dihydroxy-acid dehydratase: ilvD (Hrd1104_01265), ilvD (Hrd1104_04315).
(5) 3-Methyl-2-oxobutanoic acid => L-Valine. L-Valine + 2-Oxoglutarate <=> 3-Methyl-2-oxobutanoic acid + L-Glutamate (R01214, EC 2.6.1.42). Catalysed by branched-chain amino acid aminotransferase: Hrd1104_00295, Hrd1104_07810.
(6) New starting compound: 2-Oxobutanoate => (S)-2-Aceto-2-hydroxybutanoate. Pyruvate + 2-Oxobutanoate <=> (S)-2-Aceto-2-hydroxybutanoate + CO2 (R08648, EC 2.2.1.6). Catalysed by acetolactate synthase I/II/III large subunit: ilvB; acetolactate synthase I/III small subunit: ilvN.
(7) (S)-2-Aceto-2-hydroxybutanoate <=> (R)-3-Hydroxy-3-methyl-2-oxopentanoate (R05069, EC 1.1.1.86). Catalysed by ketol-acid reductoisomerase: ilvC.
(8) (R)-3-Hydroxy-3-methyl-2-oxopentanoate <=> (R)-2,3-Dihydroxy-3-methylpentanoate. (R)-2,3-Dihydroxy-3-methylpentanoate + NADP+ <=> (R)-3-Hydroxy-3-methyl-2-oxopentanoate + NADPH + H+ (R05068, EC 1.1.1.86). Catalysed by ketol-acid reductoisomerase: ilvC.
(9) (R)-2,3-Dihydroxy-3-methylpentanoate => (S)-3-Methyl-2-oxopentanoic acid. (R)-2,3-Dihydroxy-3-methylpentanoate <=> (S)-3-Methyl-2-oxopentanoic acid + H2O (R05070, EC 4.2.1.9). Catalysed by dihydroxy-acid dehydratase: ilvD.
(10) (S)-3-Methyl-2-oxopentanoic acid => L-Isoleucine. L-Isoleucine + 2-Oxoglutarate <=> (S)-3-Methyl-2-oxopentanoic acid + L-Glutamate (R02199, EC 2.6.1.42). Catalysed by branched-chain amino acid aminotransferase: Hrd1104_00295, Hrd1104_07810.

[Isoleucine biosynthesis, pyruvate => 2-oxobutanoate (module M00535, partly present)]
(1) Pyruvate => (R)-2-Methylmalate. Acetyl-CoA + Pyruvate + H2O <=> (R)-2-Methylmalate + CoA (R07399, EC 2.3.3.21). Catalysed by (R)-citramalate synthase: Hrd1104_01895.
(2) (R)-2-Methylmalate => 2-Methylmaleate. (R)-2-Methylmalate <=> 2-Methylmaleate + H2O (R03896, EC 4.2.1.35). Catalysed by 3-isopropylmalate/(R)-2-methylmalate dehydratase large subunit: leuC (Hrd1104_06310).
(3) 2-Methylmaleate => D-erythro-3-Methylmalate. 2-Methylmaleate + H2O <=> D-erythro-3-Methylmalate (R03898, EC 4.2.1.35). Catalysed by 3-isopropylmalate/(R)-2-methylmalate dehydratase large subunit: leuC.
(4) D-erythro-3-Methylmalate => 2-Oxobutanoate. 2-Oxobutanoate + CO2 + NADH + H+ <=> D-erythro-3-Methylmalate + NAD+ (R00994, EC 1.1.1.85). Catalysed by 3-isopropylmalate dehydrogenase: Hrd1104_06190.

[Leucine biosynthesis, 2-oxoisovalerate => 2-oxoisocaproate (module M00432, partly present)]
(1) 3-Methyl-2-oxobutanoic acid + Acetyl-CoA => alpha-Isopropylmalate. alpha-Isopropylmalate + CoA <=> Acetyl-CoA + 3-Methyl-2-oxobutanoic acid + H2O (R01213, EC 2.3.3.13). Catalysed by 2-isopropylmalate synthase: Hrd1104_06330.
(2) alpha-Isopropylmalate <=> (2R,3S)-3-Isopropylmalate. alpha-Isopropylmalate <=> 2-Isopropylmaleate + H2O (R03968, EC 4.2.1.33). Catalysed by 3-isopropylmalate/(R)-2-methylmalate dehydratase large subunit: leuC. Then: (2R,3S)-3-Isopropylmalate <=> 2-Isopropylmaleate + H2O (R04001, EC 4.2.1.33). Catalysed by 3-isopropylmalate/(R)-2-methylmalate dehydratase large subunit: leuC.
(3) (2R,3S)-3-Isopropylmalate => 4-Methyl-2-oxopentanoate. (2R,3S)-3-Isopropylmalate + NAD+ <=> (2S)-2-Isopropyl-3-oxosuccinate + NADH + H+ (R04426, EC 1.1.1.85). Catalysed by 3-isopropylmalate dehydrogenase: Hrd1104_06190. Then: 4-Methyl-2-oxopentanoate + CO2 <=> (2S)-2-Isopropyl-3-oxosuccinate (R01652). Non-enzymatic.

[Further reactions]
  L-Threonine => 2-Oxobutanoate. L-Threonine <=> 2-Oxobutanoate + Ammonia (R00996, EC 4.3.1.19). Catalysed by threonine dehydratase: Hrd1104_12600.
  L-Leucine <=> 4-Methyl-2-oxopentanoate. L-Leucine + 2-Oxoglutarate <=> 4-Methyl-2-oxopentanoate + L-Glutamate (R01090, EC 2.6.1.42). Catalysed by branched-chain amino acid aminotransferase: Hrd1104_00295, Hrd1104_07810.

[Modules complete in this genome]
  Valine/isoleucine biosynthesis, pyruvate => valine / 2-oxobutanoate => isoleucine (M00019)
  Isoleucine biosynthesis, threonine => 2-oxobutanoate => isoleucine (M00570)
